Listeria_monocytogenes_J0161_FSL_R2_499 (opencobra/cobratoolbox), a genome-scale metabolic model of Listeria monocytogenes J0161: subsystems with one or two reactions

- 2-Hydroxymuconate <=> 4-Oxalocrotonate in the cytosol. 4-oxalocrotonate tautomerase, encoded by 393130.11.peg.2628.
Subsystem: Benzoate degradation

- proton + L-aspartate(1-) => carbon dioxide + beta-alanine in the cytosol. aspartate 1-decarboxylase (EC 4.1.1.11, 4.1.1.15), encoded by 393130.11.peg.1948.
Subsystem: beta-Alanine metabolism

- Diphosphate + Biotinyl-5'-AMP => proton + ATP + Biotin in the cytosol. biotin-[acetyl-CoA-carboxylase] ligase, irreversible, encoded by 393130.11.peg.1952.
- ATP + Holocarboxylase (biotin covalent bound to Lys residue of apoC) + Bicarbonate => proton + hydrogenphosphate + Carboxybiotin-carboxyl-carrier protein + ADP in the cytosol. biotin-carboxyl-carrier-protein:carbon-dioxide ligase (ADP-forming), encoded by 393130.11.peg.1400 and 393130.11.peg.1401 and 393130.11.peg.1952 and 393130.11.peg.1952.
Subsystem: Biotin metabolism

- Water + Benzamide => Ammonium + benzoate in the cytosol. Acylamide aminohydrolase, encoded by 393130.11.peg.300.
Subsystem: Aminobenzoate degradation

- 4 proton [cytosol] + 0.5 O2 [cytosol] + Menaquinol 8 [cytosol] => Water [cytosol] + 4 proton [extracellular space] + Menaquinone 8 [cytosol]. Cytochrome oxidase, proton pump (Menaquinol), no gene assigned.
- Water + Diphosphate => proton + 2 hydrogenphosphate in the cytosol. inorganic diphosphatase (EC 3.6.1.1), encoded by 393130.11.peg.1493.
Subsystem: Oxidative phosphorylation

- Isopentenyl diphosphate + Farnesyl diphosphate => Diphosphate + trans,trans,cis-Geranylgeranyl diphosphate in the cytosol. farnesyltranstransferase (trans,trans,cis-geranylgeranyl diphosphate-generating) (EC 2.5.1.-), encoded by 393130.11.peg.1360.
Subsystem: N-glycan synthesis

- hydrogenphosphate + Sucrose <=> D-Fructose + D-Glucose 1-phosphate in the cytosol. Glucosyltransferase IV, reversible, encoded by 393130.11.peg.274.
- proton + Nicotinamide adenine dinucleotide phosphate - reduced + dTDP-4-dehydro-6-deoxy-L-mannose(2-) <=> Nicotinamide adenine dinucleotide phosphate + dTDP-L-rhamnose in the cytosol. dTDP-4-dehydrorhamnose reductase, reversible, encoded by 393130.11.peg.1140.
Subsystem: Lipopolysaccharide biosynthesis

- proton + Nicotinamide adenine dinucleotide phosphate - reduced + L-Glutamyl-tRNA(Glu) => Nicotinamide adenine dinucleotide phosphate + L-Glutamate 1-semialdehyde + tRNA (Glu) in the cytosol. glutamyl-tRNA reductase (EC 1.2.1.70), encoded by 393130.11.peg.1604.
- ATP + L-glutamate(1-) + tRNA (Glu) => AMP + Diphosphate + L-Glutamyl-tRNA(Glu) in the cytosol. Glutamyl-tRNA synthetase (EC 6.1.1, 6.1.1.17, 6.1.1.24), encoded by 393130.11.peg.248.
Subsystem: tRNA Charging

- Water + GTP => proton + 7,8-dihydroneopterin 3'-triphosphate(4-) + Formate in the cytosol. GTP cyclohydrolase I (EC 3.5.4.16), encoded by 393130.11.peg.1981.
Subsystem: Tetrahydrobiopterin metabolism

- Water + carbon dioxide <=> proton + Bicarbonate in the cytosol. carboxylic acid dissociation, no gene assigned.
Subsystem: Miscellaneous

- Water + Isochorismate => pyruvate + 2,3-Dihydro-2,3-dihydroxybenzoate in the cytosol. isochorismatase (EC 3.3.2.1), encoded by 393130.11.peg.672.
Subsystem: Biosynthesis of siderophore group nonribosomal peptides

- ATP + Lipoate <=> Diphosphate + lipoyl-AMP(1-) in the cytosol. RE1944 (EC 2.7.7.63, 6.3.1.20), encoded by 393130.11.peg.982 or 393130.11.peg.812.
Subsystem: Lipoate metabolism

- Succinyl-CoA + Naphthyl-2-methyl-succinic acid <=> Succinate + Naphthyl-2-methyl-succinyl-CoA in the cytosol. Acetyl-CoA:acetoacetyl-CoA transferase, alpha subunit (EC 2.8.3.8), encoded by 393130.11.peg.2226.
Subsystem: Naphthalene degradation

- Water + Sucrose => D-glucose + D-Fructose in the cytosol. sucrose hydrolyzing enzyme (EC 2.4.1.10, 2.4.1.4, 2.4.1.9), encoded by 393130.11.peg.193.
Subsystem: Plant polysaccharide degradation

- Water + Oxidized thioredoxin + Peptide-L-methionine <=> Reduced thioredoxin + Peptide-L-methionine (R)-S-oxide in the cytosol. Peptide-methionine thioredoxin-disulfide S-oxidoreductase, encoded by 393130.11.peg.1906.
Subsystem: Others

- proton + Nicotinamide adenine dinucleotide phosphate - reduced + Oxidized thioredoxin <=> Nicotinamide adenine dinucleotide phosphate + Reduced thioredoxin in the cytosol. Thioredoxin reductase (EC 1.8.1.9), encoded by 393130.11.peg.2450 or 393130.11.peg.2010 or 393130.11.peg.2541.
Subsystem: Sulfur metabolism